Nitrogen metabolism in an organism or community that the file does not name
Subsystem of E_siraeum (behzadk/ParaGEM), a genome-scale metabolic model of an organism or community that the file does not name. It holds 3 reactions and 1 gene.
The model file names no subsystems; reactions are grouped by the subsystem or pathway that their identifiers have in BiGG, VMH, KEGG or MetaCyc, so a group may be only a fragment of its pathway.

- Allantoin + H2O -> Allantoate + H+ in the cytosol. Allantoinase (EC 3.5.2.5), encoded by EDS00432_1.
- 3 Menaquinol 8 [cytosol] + 2 H+ [periplasm] + Nitrite [periplasm] -> 3 Menaquinone 8 [cytosol] + 2 H2O [periplasm] + Ammonium [periplasm]. Nitrite Reductase (Menaquinole-8, periplasm), no gene assigned.
- 2 H+ + H2O + (-)-Ureidoglycolate -> CO2 + Glyoxylate + 2 Ammonium in the cytosol. Ureidoglycolate hydrolase (EC 3.5.3.19), no gene assigned.